One subsystem of EMBL GEMs Oribacterium sinus F0268, a genome-scale metabolic model of Oribacterium sinus F0268: 5 reactions and 5 genes.
The model file names no subsystems; reactions are grouped by the subsystem or pathway that their identifiers have in BiGG, VMH, KEGG or MetaCyc, so a group may be only a fragment of its pathway.

- 2-Oxoglutarate + L-Alanine ⇌ L-Glutamate + Pyruvate in the cytosol. L-alanine transaminase (EC 2.6.1.2), encoded by WP_040649151.1.
- 2-Oxoglutarate + L-Aspartate ⇌ L-Glutamate + Oxaloacetate in the cytosol. Aspartate transaminase (EC 2.6.1.1), encoded by WP_007156231.1.
- 4-Phospho-L-aspartate + H+ + Nicotinamide adenine dinucleotide phosphate - reduced → L-Aspartate 4-semialdehyde + Nicotinamide adenine dinucleotide phosphate + Phosphate in the cytosol. Aspartate semialdehyde dehydrogenase  irreversible (EC 1.2.1.11), encoded by WP_007156044.1.
- L-Asparagine + H2O → L-Aspartate + Ammonium in the cytosol. L-asparaginase (EC 3.5.1.38), encoded by WP_007156550.1.
- L-Aspartate + ATP + Ammonium → AMP + L-Asparagine + H+ + Diphosphate in the cytosol. Asparagine synthetase (EC 6.3.1.1), encoded by WP_007155878.1.

Genes: WP_040649151.1, WP_007156044.1, WP_007156550.1, WP_007155878.1, WP_007156231.1

Subsystem: Alanine and Aspartate Metabolism